AGORA 1.03 Blautia hydrogenotrophica DSM 10507: Tryptophan metabolism
Organism: Blautia hydrogenotrophica DSM 10507
9 reactions and 10 genes.

1. anthranilate synthase, EC 4.1.3.27
   chorismate + L-glutamine => anthranilate + L-glutamate(1-) + H+ + pyruvate  (cytosol)
   Genes: 476272.5.peg.2632 and 476272.5.peg.2633

2. anthranilate phosphoribosyltransferase, EC 2.4.2.18
   anthranilate + 5-Phospho-alpha-D-ribose 1-diphosphate => Diphosphate + N-(5-Phospho-D-ribosyl)anthranilate  (cytosol)
   Genes: 476272.5.peg.2634

3. phosphoribosylanthranilate isomerase, EC 5.3.1.24
   N-(5-Phospho-D-ribosyl)anthranilate <=> 1-(2-Carboxyphenylamino)-1-deoxy-D-ribulose 5-phosphate  (cytosol)
   Genes: 476272.5.peg.2636

4. indole-3-glycerol-phosphate synthase, EC 4.1.1.48
   1-(2-Carboxyphenylamino)-1-deoxy-D-ribulose 5-phosphate + H+ => C-(3-Indolyl)-glycerol 3-phosphate + CO2 + H2O  (cytosol)
   Genes: 476272.5.peg.2635

5. tryptophan synthase (indoleglycerol phosphate), EC 4.2.1.20
   C-(3-Indolyl)-glycerol 3-phosphate + L-serine => Glyceraldehyde 3-phosphate + H2O + L-tryptophan  (cytosol)
   Genes: 476272.5.peg.2637 and 476272.5.peg.2638

6. tryptophan transaminase, EC 2.6.1.27
   2-Oxoglutarate + L-tryptophan <=> L-glutamate(1-) + Indolepyruvate  (cytosol)
   Genes: 476272.5.peg.894 or 476272.5.peg.2996 or 476272.5.peg.3068

7. tryptophan synthase (indoleglycerol phosphate), EC 4.1.2.8, 4.2.1.20
   C-(3-Indolyl)-glycerol 3-phosphate => Glyceraldehyde 3-phosphate + Indole  (cytosol)
   Genes: 476272.5.peg.2637 and 476272.5.peg.2638

8. tryptophan synthase (indole), EC 4.2.1.122, 4.2.1.20
   Indole + L-serine => H2O + L-tryptophan  (cytosol)
   Genes: 476272.5.peg.2637 and 476272.5.peg.2638

9. anthranilate synthase 2, EC 4.1.3.27
   chorismate + Ammonium => anthranilate + H2O + H+ + pyruvate  (cytosol)
   Genes: 476272.5.peg.2632 and 476272.5.peg.2633

Genes: 476272.5.peg.2634, 476272.5.peg.2632, 476272.5.peg.2633, 476272.5.peg.2635, 476272.5.peg.2636, 476272.5.peg.2637, 476272.5.peg.2638, 476272.5.peg.894, 476272.5.peg.2996, 476272.5.peg.3068